One subsystem of P1_F12 (Mvgnu/glyclact), a genome-scale metabolic model of an organism or community that the file does not name: 5 reactions and 9 genes.
The model file names no subsystems; reactions are grouped by the subsystem or pathway that their identifiers have in BiGG, VMH, KEGG or MetaCyc, so a group may be only a fragment of its pathway.

- 3-Phospho-D-glycerate + NAD+ => 3-Phosphohydroxypyruvate + H+ + NADH in the cytosol. Phosphoglycerate dehydrogenase (EC 1.1.1.95), encoded by BPNFEDHH_00040 or BPNFEDHH_00100 or BPNFEDHH_00575 or BPNFEDHH_00707 or BPNFEDHH_00769 or BPNFEDHH_00967. Rhea 12641, 12642; KEGG R01513; MetaNetX MNXR102527.
- 3-Phosphohydroxypyruvate + L-Glutamate => 2-Oxoglutarate + O-Phospho-L-serine in the cytosol. Phosphoserine transaminase (EC 2.6.1.52), encoded by BPNFEDHH_00968. Rhea 14329, 14330; KEGG R04173; MetaNetX MNXR103225.
- H2O + O-Phospho-L-serine => Phosphate + L-Serine in the cytosol. Phosphoserine phosphatase (L-serine) (EC 3.1.3.3), no gene assigned. Rhea 21208, 21209; KEGG R00582; MetaNetX MNXR103260.
- L-Serine + 5,6,7,8-Tetrahydrofolate <=> Glycine + H2O + 5,10-Methylenetetrahydrofolate in the cytosol. Glycine hydroxymethyltransferase, reversible (EC 2.1.2.1), encoded by BPNFEDHH_00389. Rhea 15481, 15482; KEGG R00945; MetaNetX MNXR100142.
- H2O + O2 + Sarcosine => Formaldehyde + Glycine + Hydrogen peroxide in the cytosol. Sarcosine oxidase (EC 1.5.3.1), encoded by BPNFEDHH_01624. Rhea 13313, 13314; KEGG R00610; MetaNetX MNXR104272.

Genes: BPNFEDHH_00389, BPNFEDHH_00040, BPNFEDHH_00100, BPNFEDHH_00575, BPNFEDHH_00707, BPNFEDHH_00769, BPNFEDHH_00967, BPNFEDHH_00968, BPNFEDHH_01624

Subsystem: Glycine and Serine Metabolism